BA (cumbof/muODE): TCA cycle VIII (Chlamydia)
Organism: an organism or community that the file does not name
18 reactions and 6 genes.

- 2-Oxoglutarate + L-Aspartate <=> L-Glutamate + Oxaloacetate in the cytosol. L-Aspartate:2-oxoglutarate aminotransferase (EC 2.6.1.1, 2.6.1.57, 2.6.1.27), encoded by AP009256_1_205 or AP009256_1_254. KEGG R00355; MetaNetX MNXR96079.
- 2-Oxoglutarate + L-Phenylalanine <=> L-Glutamate + Phenylpyruvate in the cytosol. L-Phenylalanine:2-oxoglutarate aminotransferase (EC 2.6.1.1, 2.6.1.57, 2.6.1.27), encoded by AP009256_1_205 or AP009256_1_254. MetaNetX MNXR102631.
- 2-Oxoglutarate + L-Tyrosine <=> L-Glutamate + p-hydroxyphenylpyruvate in the cytosol. L-Tyrosine:2-oxoglutarate aminotransferase (EC 2.6.1.1, 2.6.1.57, 2.6.1.27), encoded by AP009256_1_205 or AP009256_1_254. KEGG R00734; MetaNetX MNXR105000.
- 2-Oxoglutarate + L-Cysteine <=> L-Glutamate + Mercaptopyruvate in the cytosol. L-Cysteine:2-oxoglutarate aminotransferase (EC 2.6.1.1, 2.6.1.57, 2.6.1.27), encoded by AP009256_1_205 or AP009256_1_254. KEGG R00895, R00896; MetaNetX MNXR96990.
- 2-Oxoglutarate + L-Cysteate <=> L-Glutamate + 3-Sulfopyruvate in the cytosol. L-Cysteate:2-oxoglutarate aminotransferase (EC 2.6.1.1, 2.6.1.57, 2.6.1.27), encoded by AP009256_1_205 or AP009256_1_254. KEGG R02433; MetaNetX MNXR95161.
- 2-Oxoglutarate + 3-Sulfinoalanine <=> L-Glutamate + 3-Sulfinopyruvate in the cytosol. 3-Sulfino-L-alanine:2-oxoglutarate aminotransferase (EC 2.6.1.1, 2.6.1.57, 2.6.1.27), encoded by AP009256_1_205 or AP009256_1_254. KEGG R02619; MetaNetX MNXR107620.
- 2-Oxoglutarate + (2S,4R)-2-amino-4-hydroxypentanedioate <=> L-Glutamate + (2R)-2-hydroxy-4-oxopentanedioate in the cytosol. L-erythro-4-Hydroxyglutamate:2-oxoglutarate aminotransferase (EC 2.6.1.1, 2.6.1.57, 2.6.1.27), encoded by AP009256_1_205 or AP009256_1_254.
- L-Malate <=> H2O + Fumarate in the cytosol. (S)-malate hydro-lyase (fumarate-forming) (EC 4.2.1.2), no gene assigned. KEGG R01082; MetaNetX MNXR99705.
- Fumarate + Menaquinol 8 => Succinate + Menaquinone 8 in the cytosol. fumarate reductase (EC 1.3.5.1), encoded by AP009256_1_613.
- ATP + CoA + Succinate <=> Phosphate + ADP + Succinyl-CoA in the cytosol. Succinate:CoA ligase (ADP-forming) (EC 6.2.1.5), encoded by AP009256_1_835 and AP009256_1_836. KEGG R00405; MetaNetX MNXR104635.
- Succinate + Ubiquinone-8 => Fumarate + Ubiquinol-8 in the cytosol. fumarate reductase complex (i.e. FRD, involved in anaerobic respiration, repressed in aerobic respiration) (EC 1.3.5.1), encoded by AP009256_1_613.
- Fumarate + 2-Demethylmenaquinol 8 => Succinate + 2-Demethylmenaquinone 8 in the cytosol. fumarate reductase (EC 1.3.5.1), encoded by AP009256_1_613.
- Succinate + Ubiquinone-6 => Fumarate + Ubiquinol-6 in the cytosol. Succinic dehydrogenase (EC 1.3.5.1), encoded by AP009256_1_613.
- Fumarate + Menaquinol6 => Succinate + Menaquinone6 in the cytosol. fumarate reductase (EC 1.3.5.1), encoded by AP009256_1_613.
- Fumarate [cytosol] + mql7 [extracellular space] <=> Succinate [cytosol] + Menaquinone 7 [extracellular space]. succinate dehydrogenase (menaquinol 7:0 proton) (EC 1.3.5.1), encoded by AP009256_1_613.
- Fumarate [cytosol] + methymenaquinol 7 [extracellular space] => Succinate [cytosol] + methylmenaquinone 7 [extracellular space]. succinate dehydrogenase (methylmenaquinol 7: 0proton) (EC 1.3.5.1), encoded by AP009256_1_613.
- H+ + ATP + CoA + Itaconate <=> Phosphate + ADP + Itaconyl-CoA in the cytosol. Itaconate:CoA ligase (ADP-forming) (EC 6.2.1.5), encoded by AP009256_1_835 and AP009256_1_836. KEGG R02404; MetaNetX MNXR100884.
- NAD + 2-Oxoglutarate + CoA => CO2 + NADH + Succinyl-CoA in the cytosol. 2-Oxoglutarate dehydrogenase complex (EC 1.8.1.4), encoded by AP009256_1_982. KEGG R08549; MetaNetX MNXR95655.

Genes: AP009256_1_205, AP009256_1_254, AP009256_1_835, AP009256_1_836, AP009256_1_982, AP009256_1_613